metacyc:nicotine degradation II (pyrrolidine pathway) in Pseudomonas putida KT2440
Subsystem of Pseudomonas putida KT2440 (brsynth/rptools), a genome-scale metabolic model of Pseudomonas putida KT2440. It holds 5 reactions and 1 gene.

1. R44F95782, EC 1.13.11.9
   O2 + 2,5-dihydroxypyridine -> H(+) + N-formylmaleamate  (cytoplasm)

2. R40DD39C0, EC 3.5.1.106
   H2O + N-formylmaleamate -> H(+) + formate + maleamate  (cytoplasm)

3. R485A5F40, EC 3.5.1.107
   H2O + maleamate -> maleate + NH4(+)  (cytoplasm)

4. R29E43110, EC 5.2.1.1
   maleate <-> fumarate  (cytoplasm)

5. R6EF38510, EC 1.2.1.16, 1.2.1.79
   succinate semialdehyde + H2O + NADP(+) <-> 2 H(+) + succinate + NADPH  (cytoplasm)
   Genes: DAVD_PSEPK